One subsystem of Lactobacillus plantarum strain P67 (Tjmoutinho/Lactobacillus), a genome-scale metabolic model of Lactiplantibacillus plantarum: 8 reactions and 12 genes.
The model file names no subsystems; reactions are grouped by the subsystem or pathway that their identifiers have in BiGG, VMH, KEGG or MetaCyc, so a group may be only a fragment of its pathway.

1. ATP:alpha-D-glucose-1-phosphate adenylyltransferase, EC 2.7.7.27
   ATP + Glucose-1-phosphate <=> PPi + ADPglucose  (cytosol)
   Genes: 1590_._332_._peg_._445 and 1590_._332_._peg_._446

2. alpha,alpha-Trehalose:orthophosphate beta-D-glucosyltransferase, EC 2.4.1.64
   Phosphate + TRHL <=> D-Glucose + beta-D-Glucose 1-phosphate  (cytosol)
   Genes: 1590_._332_._peg_._265 or 1590_._332_._peg_._575

3. Maltose:phosphate 1-beta-D-glucosyltransferase, EC 2.4.1.8
   Phosphate + Maltose <=> D-Glucose + beta-D-Glucose 1-phosphate  (cytosol)
   Genes: 1590_._332_._peg_._265 or 1590_._332_._peg_._575

4. alpha,alpha-Trehalose-6-phosphate phosphoglucohydrolase, EC 3.2.1.122, 3.2.1.93
   H2O + Trehalose 6-phosphate <=> D-Glucose + D-glucose-6-phosphate  (cytosol)
   Genes: 1590_._332_._peg_._639

5. Maltodextrin glucosidase (maltotriose), EC 2.4.1.8, 3.2.1.20
   H2O + Amylotriose <=> D-Glucose + Maltose  (cytosol)
   Genes: 1590_._332_._peg_._568 or 1590_._332_._peg_._583 or 1590_._332_._peg_._586

6. maltose glucohydrolase, EC 3.2.1.20
   H2O + Maltose => 2 D-Glucose  (cytosol)
   Genes: (1590_._332_._peg_._568 or 1590_._332_._peg_._583 or 1590_._332_._peg_._586) or 1590_._332_._peg_._696

7. beta-D-Glucose 1-phosphate 1,6-phosphomutase, EC 5.4.2.6
   beta-D-Glucose 1-phosphate <=> beta-D-Glucose 6-phosphate  (cytosol)
   Genes: (1590_._332_._peg_._452 or 1590_._332_._peg_._480) or (1590_._332_._peg_._452 or 1590_._332_._peg_._480)

8. 3-phospho-D-glyceroyl-phosphate:alpha-D-glucose-1-phosphate 6-phosphotransferase, EC 2.7.1.106
   H+ + Glucose-1-phosphate + 1,3-Bisphospho-D-glycerate <=> 3-Phosphoglycerate + alpha-D-glucose-1,6-biphosphate  (cytosol)
   Genes: 1590_._332_._peg_._1189

Subsystem: Starch and sucrose metabolism